Galactose metabolism in Saccharomyces cerevisiae
Subsystem of Saccharomyces_cerevisiae_(baker's_yeast)_SEED_model (yw595/SEED), a genome-scale metabolic model of Saccharomyces cerevisiae. It holds 12 reactions and 7 genes.
The model file names no subsystems; reactions are grouped by the subsystem or pathway that their identifiers have in BiGG, VMH, KEGG or MetaCyc, so a group may be only a fragment of its pathway.

1. UDPglucose 4-epimerase, EC 5.1.3.2
   UDP-glucose <=> UDP-galactose  (cytosol)
   Genes: GAL10 [YBR019C]

2. UDPglucose:alpha-D-galactose-1-phosphate uridylyltransferase, EC 2.7.7.12
   UDP-glucose + D-Galactose 1-phosphate <=> UDP-galactose + Glucose-1-phosphate  (cytosol)
   Genes: GAL7 [YBR018C]

3. UTP:alpha-D-hexose-1-phosphate uridylyltransferase, EC 2.7.7.10
   UTP + D-Galactose 1-phosphate <=> PPi + UDP-galactose  (cytosol)
   Genes: GAL7 [YBR018C]

4. Raffinose galactohydrolase, EC 3.2.1.22
   H2O + Melitose <=> Sucrose + Galactose  (cytosol)
   Genes: YBR184W

5. alpha-D-Glucoside glucohydrolase, EC 3.2.1.20
   H2O + Sucrose <=> D-Glucose + D-Fructose  (cytosol)
   Genes: SUC2 [YIL162W]

6. alpha-D-Glucoside glucohydrolase, EC 3.2.1.22
   H2O + Melibiose <=> D-Glucose + Galactose  (cytosol)
   Genes: (YBR184W) or (IMA4 [YJL221C])

7. Melibiitol galactohydrolase, EC 3.2.1.22
   H2O + Melibiitol <=> Galactose + Sorbitol  (cytosol)
   Genes: YBR184W

8. Galactosylglycerol galactohydrolase, EC 3.2.1.22
   H2O + Galactosylglycerol <=> Glycerol + Galactose  (cytosol)
   Genes: YBR184W

9. ATP:D-galactose 1-phosphotransferase, EC 2.7.1.6
   ATP + Galactose <=> ADP + D-Galactose 1-phosphate  (cytosol)
   Genes: GAL1 [YBR020W]

10. 1-alpha-D-Galactosyl-myo-inositol galactohydrolase, EC 3.2.1.22
   H2O + Galactinol <=> Galactose + L-Inositol  (cytosol)
   Genes: YBR184W

11. Epimelibiose galactohydrolase, EC 3.2.1.22
   H2O + Epimelibiose <=> Galactose + D-Mannose  (cytosol)
   Genes: YBR184W

12. ATP:D-tagatose-6-phosphate 1-phosphotransferase, EC 2.7.1.144
   ATP + D-Tagatose 6-phosphate <=> ADP + D-Tagatose 1,6-biphosphate  (cytosol)
   Genes: YGR240CandYMR205C